# Fructose and mannose metabolism - Aeromonas sp. CU5
KEGG pathway aem00051
Organism: Aeromonas sp. CU5 (Prokaryotes > Bacteria > other Gammaproteobacteria > Aeromonas)
Derived from the reference map by orthology, which does not show that the pathway is active here.
Class: Metabolism > Carbohydrate metabolism

Reactions:
  D-Fructose 6-phosphate <=> D-Mannose 6-phosphate. D-Mannose 6-phosphate <=> D-Fructose 6-phosphate (R00772, EC 5.3.1.8). Catalysed by mannose-6-phosphate isomerase: manA (CK911_03910).
  D-Fructose => D-Fructose 6-phosphate. ATP + D-Fructose <=> ADP + D-Fructose 6-phosphate (R00760, EC 2.7.1.4). Catalysed by fructokinase: CK911_00025, CK911_10320.
  D-Fructose 6-phosphate => D-Fructose 1,6-bisphosphate. ATP + D-Fructose 6-phosphate <=> ADP + D-Fructose 1,6-bisphosphate (R00756, EC 2.7.1.11). Catalysed by 6-phosphofructokinase 1: pfkA (CK911_06405).
  D-Fructose 1,6-bisphosphate => D-Fructose 6-phosphate. D-Fructose 1,6-bisphosphate + H2O <=> D-Fructose 6-phosphate + Orthophosphate (R00762, EC 3.1.3.11). Catalysed by fructose-1,6-bisphosphatase II: glpX (CK911_18915); fructose-1,6-bisphosphatase I: CK911_08170.
  D-Fructose 1,6-bisphosphate <=> D-Glyceraldehyde 3-phosphate. D-Fructose 1,6-bisphosphate <=> Glycerone phosphate + D-Glyceraldehyde 3-phosphate (R01068, EC 4.1.2.13). Catalysed by fructose-bisphosphate aldolase, class II: CK911_00040.
  D-Glyceraldehyde 3-phosphate <=> Glycerone phosphate (R01015, EC 5.3.1.1). Catalysed by triosephosphate isomerase (TIM): CK911_00250, CK911_06410.
  D-Fructose 1-phosphate <=> Glycerone phosphate + D-Glyceraldehyde (R02568, EC 4.1.2.13). Catalysed by fructose-bisphosphate aldolase, class II: CK911_00040.
  D-Fructose 1-phosphate => D-Fructose 1,6-bisphosphate. ATP + D-Fructose 1-phosphate <=> ADP + D-Fructose 1,6-bisphosphate (R13203, EC 2.7.1.56). Catalysed by 1-phosphofructokinase: pfkB (CK911_07175).
  D-Fructose => D-Fructose 1-phosphate. Protein N(pi)-phospho-L-histidine + D-Fructose <=> Protein histidine + D-Fructose 1-phosphate (R03232, EC 2.7.1.202). Catalysed by fructose PTS system EIIB component: CK911_11010; fructose PTS system EIIBC or EIIC component: CK911_07170.
  D-Mannitol 1-phosphate <=> D-Fructose 6-phosphate. D-Mannitol 1-phosphate + NAD+ <=> D-Fructose 6-phosphate + NADH + H+ (R00758, EC 1.1.1.17). Catalysed by mannitol-1-phosphate 5-dehydrogenase: CK911_14085.
  D-Mannitol 1-phosphate <=> Mannitol. D-Mannitol 1-phosphate + H2O <=> Mannitol + Orthophosphate (R02167, EC 3.1.3.22). Catalysed by mannitol-1-/sugar-/sorbitol-6-phosphatase: CK911_12430; mannitol-1-/sugar-/sorbitol-6-/2-deoxyglucose-6-phosphatase: CK911_07615.
  Mannitol => D-Mannitol 1-phosphate. Protein N(pi)-phospho-L-histidine + Mannitol <=> Protein histidine + D-Mannitol 1-phosphate (R02704, EC 2.7.1.197). Catalysed by mannitol PTS system EIICBA or EIICB component: CK911_14080.
